Organism: Homo sapiens
Category: Metabolic

Description
A triglyceride (TG, triacylglycerol, TAG, or triacylglyceride) is an ester derived from glycerol and three fatty acids. Triglycerides are the main constituents of body fat in humans and other animals, as well as vegetable fat. They are also present in the blood to enable the bidirectional transference of adipose fat and blood glucose from the liver, and are a major component of human skin oils. (Wikipedia) De novo biosynthesis of triglycerides is also known as the phosphatidic acid pathway, and it is mainly associated with the liver and adipose tissue. All membrane-localized enzymes are coloured dark green in the image. First, dihydroxyacetone phosphate (or glycerone phosphate) from glycolysis is used by the cytosolic enzyme glycerol-3-phosphate dehydrogenase [NAD(+)] to synthesize sn-glycerol 3-phosphate. Second, the mitochondrial outer membrane enzyme glycerol-3-phosphate acyltransferase esterifies an acyl-group to the sn-1 position of sn-glycerol 3-phosphate to form 1-acyl-sn-glycerol 3-phosphate (lysophosphatidic acid or LPA). The next three steps are localized to the endoplasmic reticulum membrane. The enzyme 1-acyl-sn-glycerol-3-phosphate acyltransferase converts LPA into phosphatidic acid (1,2-diacyl-sn-glycerol 3-phosphate) by esterifying an acyl-group to the sn-2 position of the glycerol backbone. Next, magnesium-dependent phosphatidate phosphatase catalyzes the conversion of phosphatidic acid into diacylglycerol. Last, the enzyme diacylglycerol O-acyltransferase synthesizes triacylglycerol from diacylglycerol and a fatty acyl-CoA.

Proteins
Glycerol-3-phosphate acyltransferase 1, mitochondrial (GPAM, Q9HCL2); Glycerol-3-phosphate dehydrogenase [NAD(+)], cytoplasmic (GPD1, P21695); 1-acyl-sn-glycerol-3-phosphate acyltransferase alpha (AGPAT1, Q99943); Diacylglycerol O-acyltransferase 1 (DGAT1, O75907); Phosphatidate phosphatase LPIN1 (LPIN1, Q14693)

Metabolites
Coenzyme A; DG(22:0/10:0/0:0); Decanoyl-CoA; Dihydroxyacetone phosphate; Docosanoyl-CoA; Glycerol 3-phosphate; Hydrogen Ion; Isohexadecanoyl-CoA; LPA(22:0/0:0); NAD; NADH; PA(22:0/10:0); Phosphate; TG(22:0/10:0/i-16:0); Water

Reactions
1. NADH + Dihydroxyacetone phosphate + Hydrogen Ion => NAD + Glycerol 3-phosphate; catalysed by Glycerol-3-phosphate dehydrogenase [NAD(+)], cytoplasmic (GPD1)
2. Docosanoyl-CoA + Glycerol 3-phosphate => Coenzyme A + LPA(22:0/0:0); catalysed by Glycerol-3-phosphate acyltransferase 1, mitochondrial (GPAM)
3. Decanoyl-CoA + LPA(22:0/0:0) => Coenzyme A + PA(22:0/10:0); catalysed by 1-acyl-sn-glycerol-3-phosphate acyltransferase alpha (AGPAT1)
4. Water + PA(22:0/10:0) => DG(22:0/10:0/0:0) + Phosphate; catalysed by Phosphatidate phosphatase LPIN1 (LPIN1)
5. DG(22:0/10:0/0:0) + Isohexadecanoyl-CoA => Coenzyme A + TG(22:0/10:0/i-16:0); catalysed by Diacylglycerol O-acyltransferase 1 (DGAT1)

Linked pathways
Glycolysis via Dihydroxyacetone phosphate

References
PMID 18238778, PMID 21873652, PMID 16214399, PMID 8944226, PMID 24549054, PMID 7772607, PMID 14702039, PMID 17974005

Pathway: De Novo Triacylglycerol Biosynthesis TG(22:0/10:0/i-16:0) (SMP0036020, PW036922)